Path2Models BMID000000140476: Phenylalanine metabolism
Organism: Shigella sonnei 53G
22 reactions and 20 genes.
The model assigns no subsystems; reactions are grouped by the KEGG pathway of their KEGG reaction, so a group may be only a fragment of its pathway. Arrows are two-way because the pipeline did not curate directions.

- H2O + 2-Hydroxy-6-oxonona-2,4-diene-1,9-dioate <-> H(+) + succinate(2-) + 2-Hydroxy-2,4-pentadienoate in the intracellular. 2-Hydroxy-6-oxonona-2,4-diene-1,9-dioate succinylhydrolase (EC 3.7.1.-), encoded by SSON53_01785.
- H2O + 2-Hydroxy-2,4-pentadienoate <-> 4-hydroxy-2-oxopentanoate in the intracellular. R02601 (EC 4.2.1.-, 4.2.1.80), encoded by SSON53_01790.
- pyruvate + acetaldehyde <-> 4-hydroxy-2-oxopentanoate in the intracellular. 4-hydroxy-2-oxopentanoate pyruvate-lyase (acetaldehyde-forming) (EC 4.1.3.39), encoded by SSON53_01800.
- H2O + 2-hydroxy-6-ketononatrienedioate <-> H(+) + fumarate(2-) + 2-Hydroxy-2,4-pentadienoate in the intracellular. R06789 (EC 3.7.1.-, 3.7.1.14), encoded by SSON53_01785.
- H(+) + 2-Hydroxy-6-oxonona-2,4-diene-1,9-dioate <-> dioxygen + 3-(2,3-dihydroxyphenyl)propanoate in the intracellular. R04376 (EC 1.13.11.16), encoded by SSON53_01780.
- H2O + NAD(+) + 3-(2,3-dihydroxyphenyl)propanoate <-> H(+) + NADH(2-) + 3-(3-hydroxyphenyl)propanoate + dioxygen in the intracellular. 3-(3-hydroxyphenyl)propanoate,NADH:oxygen oxidoreductase (2-hydroxylating) (EC 1.14.13.127), encoded by SSON53_01775.
- H(+) + NADH(2-) + 3-coumarate + dioxygen <-> 2,3-dihydroxy-trans-cinnamate + H2O + NAD(+) in the intracellular. (2E)-3-(3-hydroxyphenyl)prop-2-enoate,NADH:oxygen oxidoreductase (2-hydroxylating) (EC 1.14.13.127), encoded by SSON53_01775.
- H(+) + 2-hydroxy-6-ketononatrienedioate <-> 2,3-dihydroxy-trans-cinnamate + dioxygen in the intracellular. R06788 (EC 1.13.11.16), encoded by SSON53_01780.
- H(+) + NADH(2-) + 2,3-dihydroxy-trans-cinnamate <-> (2E)-3-(cis-5,6-dihydroxycyclohexa-1,3-dien-1-yl)prop-2-enoate + NAD(+) in the intracellular. (2E)-3-(cis-5,6-dihydroxycyclohexa-1,3-dien-1-yl)prop-2-enoate:NAD+ oxidoreductase (EC 1.3.1.87), encoded by SSON53_15230.
- H(+) + NADH(2-) + dioxygen + (2E)-3-phenylprop-2-enoate <-> (2E)-3-(cis-5,6-dihydroxycyclohexa-1,3-dien-1-yl)prop-2-enoate + NAD(+) in the intracellular. trans-cinnamate,NADH:oxygen oxidoreductase (2,3-hydroxylating) (EC 1.14.12.19), encoded by SSON53_15215 or SSON53_15220 or SSON53_15225 or SSON53_15235.
- H(+) + NADH(2-) + 3-(2,3-dihydroxyphenyl)propanoate <-> 3-(cis-5,6-dihydroxycyclohexa-1,3-dienyl)propanoate + NAD(+) in the intracellular. 3-(cis-5,6-dihydroxycyclohexa-1,3-dien-1-yl)propanoate:NAD+ oxidoreductase (EC 1.3.1.87), encoded by SSON53_15230.
- H(+) + NADH(2-) + 3-phenylpropionate + dioxygen <-> 3-(cis-5,6-dihydroxycyclohexa-1,3-dienyl)propanoate + NAD(+) in the intracellular. 3-phenylpropanoate,NADH:oxygen oxidoreductase (2,3-hydroxylating) (EC 1.14.12.19), encoded by SSON53_15215 or SSON53_15220 or SSON53_15225 or SSON53_15235.
- H(+) + NADH(2-) + acetyl-CoA(4-) <-> CoA + acetaldehyde + NAD(+) in the intracellular. acetaldehyde:NAD+ oxidoreductase (CoA-acetylating) (EC 1.2.1.10), encoded by SSON53_01795 or SSON53_11515 or SSON53_14760.
- H(+) + NADH(2-) + 3-oxoadipyl-CoA(5-) <-> 3-hydroxyadipyl-CoA + NAD(+) in the intracellular. (S)-3-hydroxyacyl-CoA:NAD+ oxidoreductase (EC 1.1.1.157, 1.1.1.35), encoded by SSON53_13990 or SSON53_23090.
- H2O + 2,3-didehydroadipoyl-CoA <-> 3-hydroxyadipyl-CoA in the intracellular. (3S)-3-hydroxyacyl-CoA hydro-lyase (EC 4.2.1.17), encoded by SSON53_13990 or SSON53_23090.
- H2O + NAD(+) + L-phenylalanine <-> H(+) + NADH(2-) + NH4(+) + keto-phenylpyruvate in the intracellular. L-phenylalanine:NAD+ oxidoreductase (deaminating) (EC 1.4.1.20, 1.4.1.9), encoded by SSON53_12310 or SSON53_24475.
- H2O + D-phenylalanine zwitterion + an oxidized electron acceptor <-> NH4(+) + keto-phenylpyruvate + AH2 in the intracellular. D-phenylalanine:acceptor oxidoreductase (deaminating) (EC 1.4.99.1), encoded by SSON53_06335.
- H2O + dioxygen + L-phenylalanine <-> NH4(+) + keto-phenylpyruvate + hydrogen peroxide in the intracellular. L-Phenylalanine:oxygen oxidoreductase (deaminating) (EC 1.4.3.2), encoded by SSON53_12310 or SSON53_24475.
- 2-oxoglutarate + L-phenylalanine <-> keto-phenylpyruvate + L-glutamate in the intracellular. L-Phenylalanine:2-oxoglutarate aminotransferase (EC 2.6.1.1, 2.6.1.24, 2.6.1.42, 2.6.1.5, 2.6.1.57, 2.6.1.58, 2.6.1.60, 2.6.1.7, 2.6.1.9), encoded by SSON53_24475 or SSON53_12310.
- pyruvate + L-phenylalanine <-> keto-phenylpyruvate + L-alanine zwitterion in the intracellular. L-phenylalanine:pyruvate aminotransferase (EC 2.6.1.58), encoded by SSON53_12310 or SSON53_24475.
- dioxygen + L-phenylalanine <-> CO(2) + 2-phenylacetamide in the intracellular. L-Phenylalanine:oxygen 2-oxidoreductase (decarboxylating) (EC 1.11.1.21, 1.11.1.7), encoded by SSON53_23865.
- CoA + 3-oxoadipyl-CoA(5-) <-> acetyl-CoA(4-) + succinyl-CoA(5-) in the intracellular. Succinyl-CoA:acetyl-CoA C-acyltransferase (EC 2.3.1.-, 2.3.1.16, 2.3.1.174), encoded by SSON53_13995.